# Cardiolipin Biosynthesis CL(i-12:0/a-17:0/a-15:0/i-13:0)[rac] (SMP0419781)

Organism: Mus musculus
Category: Metabolite Pathway / Metabolic

## Description
Cardiolipin (CL) is an important component of the inner mitochondrial membrane where it constitutes about 20% of the total lipid composition. It is essential for the optimal function of numerous enzymes that are involved in mitochondrial energy metabolism (Wikipedia). Cardiolipin biosynthesis occurs mainly in the mitochondria, but there also exists an alternative synthesis route for CDP-diacylglycerol that takes place in the endoplasmic reticulum. This second route may supplement this pathway. All membrane-localized enzymes are coloured dark green in the image. First, dihydroxyacetone phosphate (or glycerone phosphate) from glycolysis is used by the cytosolic enzyme glycerol-3-phosphate dehydrogenase [NAD(+)] to synthesize sn-glycerol 3-phosphate. Second, the mitochondrial outer membrane enzyme glycerol-3-phosphate acyltransferase esterifies an acyl-group to the sn-1 position of sn-glycerol 3-phosphate to form 1-acyl-sn-glycerol 3-phosphate (lysophosphatidic acid or LPA). Third, the enzyme 1-acyl-sn-glycerol-3-phosphate acyltransferase converts LPA into phosphatidic acid (PA or 1,2-diacyl-sn-glycerol 3-phosphate) by esterifying an acyl-group to the sn-2 position of the glycerol backbone. PA is then transferred to the inner mitochondrial membrane to continue cardiolipin synthesis. Fourth, magnesium-dependent phosphatidate cytidylyltransferase catalyzes the conversion of PA into CDP-diacylglycerol. Fifth, CDP-diacylglycerol--glycerol-3-phosphate 3-phosphatidyltransferase synthesizes phosphatidylglycerophosphate (PGP). Sixth, phosphatidylglycerophosphatase and protein-tyrosine phosphatase dephosphorylates PGP to form phosphatidylglycerol (PG). Last, cardiolipin synthase catalyzes the synthesis of cardiolipin by transferring a phosphatidyl group from a second CDP-diacylglycerol to PG. It requires a divalent metal cation cofactor.

## References
PMID 3027100, PMID 3755721, PMID 3015943, PMID 1721057, PMID 16682971, PMID 16141072